# Cardiolipin Biosynthesis CL(18:0/18:0/18:1(9Z)/22:5(4Z,7Z,10Z,13Z,16Z)) (SMP0028046, PW028923)

Organism: Homo sapiens
Category: Metabolic

## Summary
Cardiolipin (CL) is an important component of the inner mitochondrial membrane where it constitutes about 20% of the total lipid composition. It is essential for the optimal function of numerous enzymes that are involved in mitochondrial energy metabolism. (Wikipedia) Cardiolipin biosynthesis occurs mainly in the mitochondria, but there also exists an alternative synthesis route for CDP-diacylglycerol that takes place in the endoplasmic reticulum. This second route may supplement this pathway. All membrane-localized enzymes are coloured dark green in the image. First, dihydroxyacetone phosphate (or glycerone phosphate) from glycolysis is used by the cytosolic enzyme glycerol-3-phosphate dehydrogenase [NAD(+)] to synthesize sn-glycerol 3-phosphate. Second, the mitochondrial outer membrane enzyme glycerol-3-phosphate acyltransferase esterifies an acyl-group to the sn-1 position of sn-glycerol 3-phosphate to form 1-acyl-sn-glycerol 3-phosphate (lysophosphatidic acid or LPA). Third, the enzyme 1-acyl-sn-glycerol-3-phosphate acyltransferase converts LPA into phosphatidic acid (PA or 1,2-diacyl-sn-glycerol 3-phosphate) by esterifying an acyl-group to the sn-2 position of the glycerol backbone. PA is then transferred to the inner mitochondrial membrane to continue cardiolipin synthesis. Fourth, magnesium-dependent phosphatidate cytidylyltransferase catalyzes the conversion of PA into CDP-diacylglycerol. Fifth, CDP-diacylglycerol--glycerol-3-phosphate 3-phosphatidyltransferase synthesizes phosphatidylglycerophosphate (PGP). Sixth, phosphatidylglycerophosphatase and protein-tyrosine phosphatase dephosphorylates PGP to form phosphatidylglycerol (PG). Last, cardiolipin synthase catalyzes the synthesis of cardiolipin by transferring a phosphatidyl group from a second CDP-diacylglycerol to PG. It requires a divalent metal cation cofactor.

## Steps
1. NADH + Dihydroxyacetone phosphate + Hydrogen Ion => NAD + Glycerol 3-phosphate; catalysed by Glycerol-3-phosphate dehydrogenase [NAD(+)], cytoplasmic (GPD1)
2. Stearoyl-CoA + Glycerol 3-phosphate => Coenzyme A + LPA(18:0/0:0); catalysed by Glycerol-3-phosphate acyltransferase 1, mitochondrial (GPAM)
3. Stearoyl-CoA + LPA(18:0/0:0) => Coenzyme A + PA(18:0/18:0); catalysed by 1-acyl-sn-glycerol-3-phosphate acyltransferase epsilon (AGPAT5)
4. Cytidine triphosphate + PA(18:0/18:0) => Pyrophosphate + CDP-DG(18:0/18:0); catalysed by Phosphatidate cytidylyltransferase 2 (CDS2); EC 2.7.7.41
5. CDP-DG(18:0/18:0) + Glycerol 3-phosphate => Cytidine monophosphate + PGP(18:0/18:0); catalysed by CDP-diacylglycerol--glycerol-3-phosphate 3-phosphatidyltransferase, mitochondrial (PGS1); EC 2.7.8.5
6. Water + PGP(18:0/18:0) => PG(18:0/18:0) + Phosphate; catalysed by Phosphatidylglycerophosphatase and protein-tyrosine phosphatase 1 (PTPMT1)
7. PG(18:0/18:0) + CDP-DG(18:1(9Z)/22:5(4Z,7Z,10Z,13Z,16Z)) => Cytidine monophosphate + CL(18:0/18:0/18:1(9Z)/22:5(4Z,7Z,10Z,13Z,16Z)); catalysed by Cardiolipin synthase (CRLS1)

## Linked pathways
Glycolysis via Dihydroxyacetone phosphate

## Proteins
Phosphatidate cytidylyltransferase 2 (CDS2, O95674); Cardiolipin synthase (CRLS1, Q9UJA2); CDP-diacylglycerol--glycerol-3-phosphate 3-phosphatidyltransferase, mitochondrial (PGS1, Q32NB8); Glycerol-3-phosphate acyltransferase 1, mitochondrial (GPAM, Q9HCL2); Glycerol-3-phosphate dehydrogenase [NAD(+)], cytoplasmic (GPD1, P21695); Phosphatidylglycerophosphatase and protein-tyrosine phosphatase 1 (PTPMT1, Q8WUK0); 1-acyl-sn-glycerol-3-phosphate acyltransferase epsilon (AGPAT5, Q9NUQ2)

## Metabolites
CDP-DG(18:0/18:0); CDP-DG(18:1(9Z)/22:5(4Z,7Z,10Z,13Z,16Z)); CL(18:0/18:0/18:1(9Z)/22:5(4Z,7Z,10Z,13Z,16Z)); Coenzyme A; Cytidine monophosphate; Cytidine triphosphate; Dihydroxyacetone phosphate; Glycerol 3-phosphate; Hydrogen Ion; LPA(18:0/0:0); NAD; NADH; PA(18:0/18:0); PG(18:0/18:0); PGP(18:0/18:0); Phosphate; Pyrophosphate; Stearoyl-CoA; Water

## References
PMID 16678169, PMID 21173190, PMID 22409430, PMID 18238778, PMID 16460752, PMID 24549054, PMID 7772607, PMID 14702039, PMID 17974005